AGORA2 Escherichia coli 99 1762: Sphingolipid metabolism
Organism: Escherichia coli 99 1762
13 reactions and 8 genes.

reaction | equation | compartment | EC | gene rule | PMID
AGAGGCERH: N-Acetyl-D-galactosaminyl-(N-acetylneuraminyl)-D-galactosyl-D-glucosylceramide Hydrolase | N-Acetyl-D-galactosaminyl-1,4-beta-N-acetylneuraminyl-2,3-alpha-D- galactosyl-1,4-beta-D-glucosylceramide + H2O ⇌ N-acetylneuraminate + GA2 | cytosol | - | WP_000871478.1 | -
DGALGCH: (N-Acetylneuraminyl)-D-galactosyl-D-glucosylceramide hydrolase | beta-D-Galactosyl-1,4-beta-D-glucosylceramide + N-acetylneuraminate ⇌ alpha-N-acetylneuraminosyl-(2->3)-beta-D-galactosyl-(1->4)-beta-D-glucosylceramide(1-) + H2O | cytosol | - | WP_000871478.1 | -
BGBGCGH: beta-D-Galactosyl-1,4-beta-D-glucosylceramide galactohydrolase | beta-D-Galactosyl-1,4-beta-D-glucosylceramide + H2O ⇌ D-Galactose + D-glucosyl-N-acylsphingosine | cytosol | - | BC32_RS21170 or WP_000177947.1 | -
BGSLGCGH: beta-D-Galactosyl-1,4-beta-D-glucosylceramide galactohydrolase | beta-D-Galactosyl-1,4-beta-D-glucosylceramide + H2O ⇌ beta D-Galactose + D-glucosyl-N-acylsphingosine | cytosol | - | BC32_RS21170 or WP_000177947.1 | -
HMR_0767: Phosphatidate Phosphatase | ceramide 1-phosphate(2-) + H2O → N-acylsphingosine + phosphate | cytosol | 3.1.3.4 | WP_001302045.1 | -
SMS: Sphingomyelin Synthase (Homo Sapiens) | N-acylsphingosine + Phosphatidylcholine → diglyceride + sphingomyelin betaine | cytosol | - | WP_000461646.1 | -
HMR_0795: Sphingomyelin Phosphodiesterase | H2O + sphingomyelin betaine → choline phosphate(1-) + N-acylsphingosine + H+ | cytosol | 3.1.4.12 | BC32_RS00415 | -
r0789: S-Adenosyl-L-Methionine:Phosphodimethylethanolamine N-Methyltransferase | Phosphodimethylethanolamine + S-Adenosyl-L-methionine ⇌ S-Adenosyl-L-homocysteine + choline phosphate(1-) | cytosol | 2.1.1.103 | WP_000139121.1 | -
r0788: S-Adenosyl-L-Methionine:Methylethanolamine Phosphate N-Methyltransferase | N-methylethanolaminium phosphate(1-) + S-Adenosyl-L-methionine ⇌ Phosphodimethylethanolamine + S-Adenosyl-L-homocysteine + 2 H+ | cytosol | 2.1.1.103 | WP_000139121.1 | -
HMR_0775: Phosphatidate Phosphatase | H2O + sphingosine 1-phosphate(1-) → phosphate + sphingosine(1+) | cytosol | 3.1.3.4 | WP_001302045.1 | -
NEU21: Sialidase, Cytosol (Neu2) | N-acetylneuraminosyl-D-galactosyl-N-acetyl-D-galactosaminyl-(N-acetylneuraminosyl)-D-galactosyl-D-glucosylceramide dianion + H2O → N-acetylneuraminate + ganglioside GM1 | cytosol | - | WP_000871478.1 | -
SERPT: Serine C-Palmitoyltransferase | H+ + Palmitoyl-CoA (n-C16:0CoA) + L-serine → (2S)-1-hydroxy-3-oxooctadecan-2-aminium + CO2 + CoA | cytosol | 2.3.1.50 | WP_000184851.1 | -
r0787: 3-Sn-Phosphatidate Phosphohydrolase Sphingolipid Metabolism | H2O + (2S,3R)-2-azaniumyl-3-hydroxyoctadecyl phosphate → phosphate + sphinganine(1+) | cytosol | 3.1.3.4 | WP_001302045.1 | -